One subsystem of AGORA2 Enterococcus faecium 9730357 1, a genome-scale metabolic model of Enterococcus faecium 9730357 1, version 2.01: 4 reactions and 4 genes.

- Acetoacetate + ATP + CoA -> Acetoacetyl-CoA + AMP + Diphosphate in the cytosol. Acetoacetyl Coenzyme A:Acetate Coa-Transferase (EC 6.2.1.16), encoded by unknown gene and SGA_RS11745. Rhea 16120; KEGG R01357; MetaNetX MNXR95136.
- 2-Oxobutanoate + CoA -> Formate + Propanoyl-CoA in the cytosol. 2-Oxobutanoate formate lyase (EC 2.3.1.54), encoded by SGA_RS12950. MetaNetX MNXR3938.
- phosphate + Propanoyl-CoA -> CoA + Propanoyl phosphate in the cytosol. Phosphate acetyltransferase (EC 2.3.1.8), encoded by SGA_RS07015. MetaNetX MNXR4501.
- ADP + Propanoyl phosphate <-> ATP + Propionate in the cytosol. Propionate kinase (EC 2.7.2.1), encoded by SGA_RS08885. MetaNetX MNXR4375.

Genes: SGA_RS11745, SGA_RS12950, SGA_RS08885, SGA_RS07015

Subsystem: Propanoate metabolism